Base excision repair - Lactobacillus acidophilus FSI4
KEGG pathway laf03410
Organism: Lactobacillus acidophilus FSI4 (Prokaryotes > Bacteria > Bacilli > Lactobacillus)
The steps and any description are KEGG's general ones. This genome's genes are matched to them by orthology.
Class: Genetic Information Processing > Replication and repair

[Genes]
exoA1 (SD55_0055): exodeoxyribonuclease III [K01142; EC 3.1.11.2]
exoA2 (SD55_1701): exodeoxyribonuclease III [K01142; EC 3.1.11.2]
SD55_0152: DNA-3-methyladenine glycosylase I [K01246; EC 3.2.2.20]
dnlJ (SD55_0554): DNA ligase (NAD+) [K01972; EC 6.5.1.2]
polA (SD55_1520): DNA polymerase I [K02335; EC 2.7.7.7]
SD55_0726: uracil-DNA glycosylase [K03648; EC 3.2.2.27]
SD55_0112: DNA-3-methyladenine glycosylase [K03652; EC 3.2.2.21]
recJ (SD55_1239): single-stranded-DNA-specific exonuclease [K07462; EC 3.1.-.-]
mutM (SD55_1519): formamidopyrimidine-DNA glycosylase [K10563; EC 3.2.2.23, 4.2.99.18]
SD55_1165: endonuclease III [K10773; EC 3.2.2.-, 4.2.99.18]
SD55_1275: uracil-DNA glycosylase [K21929; EC 3.2.2.27]
